A KEGG organism pathway
Organism: Francisella sp. LA112445 (Prokaryotes > Bacteria > other Gammaproteobacteria > Francisella)
Derived from the reference map by orthology, which does not show that the pathway is active here.

Genes
nth (FIP56_04420): endonuclease III [K10773; EC 3.2.2.-, 4.2.99.18]
FIP56_02410: uracil-DNA glycosylase [K03648; EC 3.2.2.27]
FIP56_04520: DNA-3-methyladenine glycosylase [K03652; EC 3.2.2.21]
mutM (FIP56_03450): bifunctional DNA-formamidopyrimidine glycosylase/DNA-(apurinic or apyrimidinic site) lyase [K10563; EC 3.2.2.23, 4.2.99.18]
FIP56_03975: DNA-3-methyladenine glycosylase I [K01246; EC 3.2.2.20]
xth (FIP56_05635): exodeoxyribonuclease III [K01142; EC 3.1.11.2]
polA (FIP56_09150): DNA polymerase I [K02335; EC 2.7.7.7]
recJ (FIP56_03170): single-stranded-DNA-specific exonuclease RecJ [K07462; EC 3.1.-.-]
ligA (FIP56_07530): NAD-dependent DNA ligase LigA [K01972; EC 6.5.1.2]

Name of this pathway: Base excision repair - Francisella sp. LA112445
KEGG pathway frl03410
Class: Genetic Information Processing > Replication and repair

Base excision repair (BER) is the predominant DNA damage repair pathway for the processing of small base lesions, derived from oxidation and alkylation damages. BER is normally defined as DNA repair initiated by lesion-specific DNA glycosylases and completed by either of the two sub-pathways: short-patch BER where only one nucleotide is replaced and long-patch BER where 2-13 nucleotides are replaced. Each sub-pathway of BER relies on the formation of protein complexes that assemble at the site of the DNA lesion and facilitate repair in a coordinated fashion. This process of complex formation appears to provide an increase in specificity and efficiency to the BER pathway, thereby facilitating the maintenance of genome integrity by preventing the accumulation of highly toxic repair intermediates.
